RBA model of The Consensus Genome-Scale Metabolic Model of Yeast (SchubertP/DeleteriousGenes): Sphingolipid metabolism
Organism: Saccharomyces cerevisiae S288C
97 reactions and 18 genes.

- H2O + NAD + 3alpha,7alpha-Dihydroxy-5beta-cholestan-26-al + rev efficiency r0688_enzyme ⇌ 2 H+ + NADH + 3alpha,7alpha-Dihydroxy-5beta-cholestanate + fwd efficiency r0688_enzyme in the cytoplasm. 3alpha,7alpha-Dihydroxy-5beta-cholestan-26-al:NAD+ oxidoreductase (EC 1.2.1.3), encoded by HFD1 [YMR110C].
- H2O [endoplasmic reticulum] + mannosylinositol phosphorylceramide A (C24) [endoplasmic reticulum] → ceramide-1 (C24) [endoplasmic reticulum] + mannose-1D-myo-inositol 1-phosphate [endoplasmic reticulum] + fwd efficiency r_0596_enzyme [cytoplasm]. IPS phospholipase C (EC 3.1.4.-), encoded by ISC1 [YER019W]. PMID 11006294, 18296751.
- ceramide-1 (C24) [endoplasmic reticulum] + H+ [endoplasmic reticulum] + NADPH [endoplasmic reticulum] + oxygen [endoplasmic reticulum] → ceramide-2 (C24) [endoplasmic reticulum] + H2O [endoplasmic reticulum] + NADP(+) [endoplasmic reticulum] + fwd efficiency r_0259_enzyme [cytoplasm]. ceramide-1 hydroxylase (24C) (EC 1.-.-.-), encoded by SUR2 [YDR297W]. PMID 18296751, 9368039.
- ceramide-2 (C24) [endoplasmic reticulum] + H+ [endoplasmic reticulum] + NADPH [endoplasmic reticulum] + oxygen [endoplasmic reticulum] → ceramide-3 (C24) [endoplasmic reticulum] + H2O [endoplasmic reticulum] + NADP(+) [endoplasmic reticulum] + fwd efficiency r_0267_enzyme [cytoplasm]. ceramide-3 synthase (24C) (EC 1.-.-.-), encoded by SCS7 [YMR272C]. PMID 18296751, 9368039.
- ceramide-3 (C24) [endoplasmic reticulum] + H+ [endoplasmic reticulum] + NADPH [endoplasmic reticulum] + oxygen [endoplasmic reticulum] → ceramide-4 (C24) [endoplasmic reticulum] + H2O [endoplasmic reticulum] + NADP(+) [endoplasmic reticulum] + fwd efficiency r_0269_enzyme [cytoplasm]. ceramide-4 synthase (24C) (EC 1.-.-.-), encoded by SCS7 [YMR272C]. PMID 18296751, 9368039.
- ceramide-2 (C24) [endoplasmic reticulum] + H2O [endoplasmic reticulum] → lignoceric acid [endoplasmic reticulum] + phytosphingosine [endoplasmic reticulum] + fwd efficiency r_0342_enzyme [cytoplasm]. dihydroceramidase (EC 3.5.1.-), encoded by YDC1 [YPL087W]. PMID 10900202, 18296751.
- lignoceric acid [endoplasmic reticulum] + phytosphingosine [endoplasmic reticulum] → ceramide-2 (C24) [endoplasmic reticulum] + H2O [endoplasmic reticulum] + fwd efficiency r_0919_enzyme [cytoplasm]. phytoceramidase (EC 3.5.1.-), encoded by YPC1 [YBR183W]. PMID 10702247, 18296751.
- phytosphingosine [endoplasmic reticulum] + tetracosanoyl-CoA [endoplasmic reticulum] → ceramide-2 (C24) [endoplasmic reticulum] + CoA [endoplasmic reticulum] + H+ [endoplasmic reticulum] + fwd efficiency CERS224er_iso1_enzyme [cytoplasm]. ceramide-2 synthase (24C) (iso1) (EC 2.3.1.24), encoded by LAG1 [YHL003C] and LIP1 [YMR298W]. PMID 11387200, 15692566, 18296751.
- phytosphingosine [endoplasmic reticulum] + tetracosanoyl-CoA [endoplasmic reticulum] → ceramide-2 (C24) [endoplasmic reticulum] + CoA [endoplasmic reticulum] + H+ [endoplasmic reticulum] + fwd efficiency CERS224er_iso2_enzyme [cytoplasm]. ceramide-2 synthase (24C) (iso2) (EC 2.3.1.24), encoded by LAC1 [YKL008C] and LIP1 [YMR298W]. PMID 11387200, 15692566, 18296751.
- hexacosanoyl-CoA [endoplasmic reticulum] + phytosphingosine [endoplasmic reticulum] → ceramide-2 (C26) [endoplasmic reticulum] + CoA [endoplasmic reticulum] + H+ [endoplasmic reticulum] + fwd efficiency CERS226er_iso1_enzyme [cytoplasm]. ceramide-2 synthase (26C) (iso1) (EC 2.3.1.24), encoded by LAG1 [YHL003C] and LIP1 [YMR298W]. PMID 11387200, 15692566, 18296751.
- ceramide-2 (C26) [endoplasmic reticulum] + H+ [endoplasmic reticulum] + NADPH [endoplasmic reticulum] + oxygen [endoplasmic reticulum] → ceramide-3 (C26) [endoplasmic reticulum] + H2O [endoplasmic reticulum] + NADP(+) [endoplasmic reticulum] + fwd efficiency r_0268_enzyme [cytoplasm]. ceramide-3 synthase (26C) (EC 1.-.-.-), encoded by SCS7 [YMR272C]. PMID 18296751, 9368039.
- ceramide-3 (C26) [endoplasmic reticulum] + H+ [endoplasmic reticulum] + NADPH [endoplasmic reticulum] + oxygen [endoplasmic reticulum] → ceramide-4 (C26) [endoplasmic reticulum] + H2O [endoplasmic reticulum] + NADP(+) [endoplasmic reticulum] + fwd efficiency r_0270_enzyme [cytoplasm]. ceramide-4 synthase (26C) (EC 1.-.-.-), encoded by SCS7 [YMR272C]. PMID 18296751, 9368039.
- ceramide-2 (C26) [endoplasmic reticulum] + H2O [endoplasmic reticulum] → cerotic acid [endoplasmic reticulum] + phytosphingosine [endoplasmic reticulum] + fwd efficiency r_0343_enzyme [cytoplasm]. dihydroceramidase (EC 3.5.1.-), encoded by YDC1 [YPL087W]. PMID 10900202, 18296751.
- hexacosanoyl-CoA [endoplasmic reticulum] + phytosphingosine [endoplasmic reticulum] → ceramide-2 (C26) [endoplasmic reticulum] + CoA [endoplasmic reticulum] + H+ [endoplasmic reticulum] + fwd efficiency CERS226er_iso2_enzyme [cytoplasm]. ceramide-2 synthase (26C) (iso2) (EC 2.3.1.24), encoded by LAC1 [YKL008C] and LIP1 [YMR298W]. PMID 11387200, 15692566, 18296751.
- ATP [endoplasmic reticulum] + phytosphingosine [endoplasmic reticulum] → ADP [endoplasmic reticulum] + H+ [endoplasmic reticulum] + phytosphingosine 1-phosphate [endoplasmic reticulum] + fwd efficiency r_1006_iso1_enzyme [cytoplasm]. sphingolipid long chain base kinase (phytosphingosine) (iso1) (EC 2.7.1.91), encoded by LCB5 [YLR260W]. PMID 18296751, 9677363.
- phytosphingosine 1-phosphate [endoplasmic reticulum] → 2-hydroxyhexadecanal [endoplasmic reticulum] + O-phosphoethanolamine [endoplasmic reticulum] + fwd efficiency r_0921_enzyme [cytoplasm]. Phytosphingosine phosphate lyase (EC 4.1.2.27), encoded by DPL1 [YDR294C]. PMID 18296751, 9334171.
- H2O [endoplasmic reticulum] + phytosphingosine 1-phosphate [endoplasmic reticulum] → phosphate [endoplasmic reticulum] + phytosphingosine [endoplasmic reticulum] + fwd efficiency SBPP2er_iso1_enzyme [cytoplasm]. sphingoid base-phosphate phosphatase (phytosphingosine 1-phosphate) (iso1) (EC 3.1.3.-), encoded by LCB3 [YJL134W]. PMID 18296751, 9353337, 9419344.
- ATP [endoplasmic reticulum] + phytosphingosine [endoplasmic reticulum] → ADP [endoplasmic reticulum] + H+ [endoplasmic reticulum] + phytosphingosine 1-phosphate [endoplasmic reticulum] + fwd efficiency r_1006_iso2_enzyme [cytoplasm]. sphingolipid long chain base kinase (phytosphingosine) (iso2) (EC 2.7.1.91), encoded by LCB4 [YOR171C]. PMID 18296751, 9677363.
- H2O [endoplasmic reticulum] + phytosphingosine 1-phosphate [endoplasmic reticulum] → phosphate [endoplasmic reticulum] + phytosphingosine [endoplasmic reticulum] + fwd efficiency SBPP2er_iso2_enzyme [cytoplasm]. sphingoid base-phosphate phosphatase (phytosphingosine 1-phosphate) (iso2) (EC 3.1.3.-), encoded by YSR3 [YKR053C]. PMID 18296751, 9353337, 9419344.
- ceramide-1 (C24) [endoplasmic reticulum] + H+ [endoplasmic reticulum] + NADPH [endoplasmic reticulum] + oxygen [endoplasmic reticulum] → ceramide-2' (C24) [endoplasmic reticulum] + H2O [endoplasmic reticulum] + NADP(+) [endoplasmic reticulum] + fwd efficiency r_0260_enzyme [cytoplasm]. ceramide-1 hydroxylase (24C) (EC 1.-.-.-), encoded by SCS7 [YMR272C]. PMID 18296751, 9368039.
- ceramide-1 (C24) [endoplasmic reticulum] + H2O [endoplasmic reticulum] + fwd efficiency r_0340_enzyme [cytoplasm] → lignoceric acid [endoplasmic reticulum] + sphinganine [endoplasmic reticulum] + rev efficiency r_0340_enzyme [cytoplasm]. dihydroceramidase (EC 3.5.1.-), encoded by YDC1 [YPL087W]. PMID 10900202, 18296751.
- H+ [endoplasmic reticulum] + NADPH [endoplasmic reticulum] + oxygen [endoplasmic reticulum] + sphinganine [endoplasmic reticulum] → H2O [endoplasmic reticulum] + NADP(+) [endoplasmic reticulum] + phytosphingosine [endoplasmic reticulum] + fwd efficiency r_0922_enzyme [cytoplasm]. phytosphingosine synthesis (EC 1.-.-.-), encoded by SUR2 [YDR297W]. PMID 18296751, 9368039.
- sphinganine [endoplasmic reticulum] + tetracosanoyl-CoA [endoplasmic reticulum] → ceramide-1 (C24) [endoplasmic reticulum] + CoA [endoplasmic reticulum] + H+ [endoplasmic reticulum] + fwd efficiency CERS124er_iso1_enzyme [cytoplasm]. ceramide-1 synthase (24C) (iso1) (EC 2.3.1.24), encoded by LAG1 [YHL003C] and LIP1 [YMR298W]. PMID 11387200, 15692566, 18296751.
- sphinganine [endoplasmic reticulum] + tetracosanoyl-CoA [endoplasmic reticulum] → ceramide-1 (C24) [endoplasmic reticulum] + CoA [endoplasmic reticulum] + H+ [endoplasmic reticulum] + fwd efficiency CERS124er_iso2_enzyme [cytoplasm]. ceramide-1 synthase (24C) (iso2) (EC 2.3.1.24), encoded by LAC1 [YKL008C] and LIP1 [YMR298W]. PMID 11387200, 15692566, 18296751.
- hexacosanoyl-CoA [endoplasmic reticulum] + sphinganine [endoplasmic reticulum] → ceramide-1 (C26) [endoplasmic reticulum] + CoA [endoplasmic reticulum] + H+ [endoplasmic reticulum] + fwd efficiency CERS126er_iso1_enzyme [cytoplasm]. ceramide-1 synthase (26C) (iso1) (EC 2.3.1.24), encoded by LAG1 [YHL003C] and LIP1 [YMR298W]. PMID 11387200, 15692566, 18296751.
- ceramide-1 (C26) [endoplasmic reticulum] + H+ [endoplasmic reticulum] + NADPH [endoplasmic reticulum] + oxygen [endoplasmic reticulum] → ceramide-2 (C26) [endoplasmic reticulum] + H2O [endoplasmic reticulum] + NADP(+) [endoplasmic reticulum] + fwd efficiency r_0261_enzyme [cytoplasm]. ceramide-1 hydroxylase (26C) (EC 1.-.-.-), encoded by SUR2 [YDR297W]. PMID 18296751, 9368039.
- ceramide-1 (C26) [endoplasmic reticulum] + H+ [endoplasmic reticulum] + NADPH [endoplasmic reticulum] + oxygen [endoplasmic reticulum] → ceramide-2' (C26) [endoplasmic reticulum] + H2O [endoplasmic reticulum] + NADP(+) [endoplasmic reticulum] + fwd efficiency r_0262_enzyme [cytoplasm]. ceramide-1 hydroxylase (26C) (EC 1.-.-.-), encoded by SCS7 [YMR272C]. PMID 18296751, 9368039.
- ceramide-1 (C26) [endoplasmic reticulum] + H2O [endoplasmic reticulum] + fwd efficiency r_0341_enzyme [cytoplasm] → cerotic acid [endoplasmic reticulum] + sphinganine [endoplasmic reticulum] + rev efficiency r_0341_enzyme [cytoplasm]. dihydroceramidase (EC 3.5.1.-), encoded by YDC1 [YPL087W]. PMID 10900202, 18296751.
- hexacosanoyl-CoA [endoplasmic reticulum] + sphinganine [endoplasmic reticulum] → ceramide-1 (C26) [endoplasmic reticulum] + CoA [endoplasmic reticulum] + H+ [endoplasmic reticulum] + fwd efficiency CERS126er_iso2_enzyme [cytoplasm]. ceramide-1 synthase (26C) (iso2) (EC 2.3.1.24), encoded by LAC1 [YKL008C] and LIP1 [YMR298W]. PMID 11387200, 15692566, 18296751.
- ATP [endoplasmic reticulum] + sphinganine [endoplasmic reticulum] → ADP [endoplasmic reticulum] + H+ [endoplasmic reticulum] + sphinganine 1-phosphate [endoplasmic reticulum] + fwd efficiency r_1007_iso1_enzyme [cytoplasm]. sphingolipid long chain base kinase (sphinganine) (iso1) (EC 2.7.1.91), encoded by LCB5 [YLR260W]. PMID 18296751, 9677363.
- sphinganine 1-phosphate [endoplasmic reticulum] → hexadecanal [endoplasmic reticulum] + O-phosphoethanolamine [endoplasmic reticulum] + fwd efficiency SGPL11r_enzyme [cytoplasm]. sphinganine phosphate lyase (EC 4.1.2.27), encoded by DPL1 [YDR294C]. PMID 18296751, 9334171.
- H2O [endoplasmic reticulum] + sphinganine 1-phosphate [endoplasmic reticulum] → phosphate [endoplasmic reticulum] + sphinganine [endoplasmic reticulum] + fwd efficiency SBPP1er_iso1_enzyme [cytoplasm]. sphingoid base-phosphate phosphatase (sphinganine 1-phosphatase) (iso1) (EC 3.1.3.-), encoded by LCB3 [YJL134W]. PMID 18296751, 9353337, 9419344.
- ATP [endoplasmic reticulum] + sphinganine [endoplasmic reticulum] → ADP [endoplasmic reticulum] + H+ [endoplasmic reticulum] + sphinganine 1-phosphate [endoplasmic reticulum] + fwd efficiency r_1007_iso2_enzyme [cytoplasm]. sphingolipid long chain base kinase (sphinganine) (iso2) (EC 2.7.1.91), encoded by LCB4 [YOR171C]. PMID 18296751, 9677363.
- H2O [endoplasmic reticulum] + sphinganine 1-phosphate [endoplasmic reticulum] → phosphate [endoplasmic reticulum] + sphinganine [endoplasmic reticulum] + fwd efficiency SBPP1er_iso2_enzyme [cytoplasm]. sphingoid base-phosphate phosphatase (sphinganine 1-phosphatase) (iso2) (EC 3.1.3.-), encoded by YSR3 [YKR053C]. PMID 18296751, 9353337, 9419344.
- H2O [endoplasmic reticulum] + mannosylinositol phosphorylceramide A (C26) [endoplasmic reticulum] → ceramide-1 (C26) [endoplasmic reticulum] + mannose-1D-myo-inositol 1-phosphate [endoplasmic reticulum] + fwd efficiency r_0597_enzyme [cytoplasm]. IPS phospholipase C (EC 3.1.4.-), encoded by ISC1 [YER019W]. PMID 11006294, 18296751.
- H2O [endoplasmic reticulum] + mannosylinositol phosphorylceramide B' (C24) [endoplasmic reticulum] → ceramide-2' (C24) [endoplasmic reticulum] + mannose-1D-myo-inositol 1-phosphate [endoplasmic reticulum] + fwd efficiency r_0598_enzyme [cytoplasm]. IPS phospholipase C (EC 3.1.4.-), encoded by ISC1 [YER019W]. PMID 11006294, 18296751.
- H2O [endoplasmic reticulum] + mannosylinositol phosphorylceramide B' (C26) [endoplasmic reticulum] → ceramide-2' (C26) [endoplasmic reticulum] + mannose-1D-myo-inositol 1-phosphate [endoplasmic reticulum] + fwd efficiency r_0599_enzyme [cytoplasm]. IPS phospholipase C (EC 3.1.4.-), encoded by ISC1 [YER019W]. PMID 11006294, 18296751.
- H2O [endoplasmic reticulum] + mannosylinositol phosphorylceramide B (C24) [endoplasmic reticulum] → ceramide-2 (C24) [endoplasmic reticulum] + mannose-1D-myo-inositol 1-phosphate [endoplasmic reticulum] + fwd efficiency r_0600_enzyme [cytoplasm]. IPS phospholipase C (EC 3.1.4.-), encoded by ISC1 [YER019W]. PMID 11006294, 18296751.
- H2O [endoplasmic reticulum] + mannosylinositol phosphorylceramide B (C26) [endoplasmic reticulum] → ceramide-2 (C26) [endoplasmic reticulum] + mannose-1D-myo-inositol 1-phosphate [endoplasmic reticulum] + fwd efficiency r_0601_enzyme [cytoplasm]. IPS phospholipase C (EC 3.1.4.-), encoded by ISC1 [YER019W]. PMID 11006294, 18296751.
- H2O [endoplasmic reticulum] + mannosylinositol phosphorylceramide C (C24) [endoplasmic reticulum] → ceramide-3 (C24) [endoplasmic reticulum] + mannose-1D-myo-inositol 1-phosphate [endoplasmic reticulum] + fwd efficiency r_0602_enzyme [cytoplasm]. IPS phospholipase C (EC 3.1.4.-), encoded by ISC1 [YER019W]. PMID 11006294, 18296751.
- H2O [endoplasmic reticulum] + mannosylinositol phosphorylceramide C (C26) [endoplasmic reticulum] → ceramide-3 (C26) [endoplasmic reticulum] + mannose-1D-myo-inositol 1-phosphate [endoplasmic reticulum] + fwd efficiency r_0603_enzyme [cytoplasm]. IPS phospholipase C (EC 3.1.4.-), encoded by ISC1 [YER019W]. PMID 11006294, 18296751.
- H2O [endoplasmic reticulum] + mannosylinositol phosphorylceramide D (C24) [endoplasmic reticulum] → ceramide-4 (C24) [endoplasmic reticulum] + mannose-1D-myo-inositol 1-phosphate [endoplasmic reticulum] + fwd efficiency r_0604_enzyme [cytoplasm]. IPS phospholipase C (EC 3.1.4.-), encoded by ISC1 [YER019W]. PMID 11006294, 18296751.
- H2O [endoplasmic reticulum] + mannosylinositol phosphorylceramide D (C26) [endoplasmic reticulum] → ceramide-4 (C26) [endoplasmic reticulum] + mannose-1D-myo-inositol 1-phosphate [endoplasmic reticulum] + fwd efficiency r_0605_enzyme [cytoplasm]. IPS phospholipase C (EC 3.1.4.-), encoded by ISC1 [YER019W]. PMID 11006294, 18296751.
- H2O [endoplasmic reticulum] + inositol phosphomannosylinositol phosphoceramide A (C24) [endoplasmic reticulum] → ceramide-1 (C24) [endoplasmic reticulum] + mannose-(1D-myo-inositol 1-phosphate)2 [endoplasmic reticulum] + fwd efficiency r_0606_enzyme [cytoplasm]. IPS phospholipase C (EC 3.1.4.-), encoded by ISC1 [YER019W]. PMID 11006294, 18296751.
- H2O [endoplasmic reticulum] + inositol phosphomannosylinositol phosphoceramide A (C26) [endoplasmic reticulum] → ceramide-1 (C26) [endoplasmic reticulum] + mannose-(1D-myo-inositol 1-phosphate)2 [endoplasmic reticulum] + fwd efficiency r_0607_enzyme [cytoplasm]. IPS phospholipase C (EC 3.1.4.-), encoded by ISC1 [YER019W]. PMID 11006294, 18296751.
- H2O [endoplasmic reticulum] + inositol phosphomannosylinositol phosphoceramide B' (C24) [endoplasmic reticulum] → ceramide-2' (C24) [endoplasmic reticulum] + mannose-(1D-myo-inositol 1-phosphate)2 [endoplasmic reticulum] + fwd efficiency r_0608_enzyme [cytoplasm]. IPS phospholipase C (EC 3.1.4.-), encoded by ISC1 [YER019W]. PMID 11006294, 18296751.
- H2O [endoplasmic reticulum] + inositol phosphomannosylinositol phosphoceramide B' (C26) [endoplasmic reticulum] → ceramide-2' (C26) [endoplasmic reticulum] + mannose-(1D-myo-inositol 1-phosphate)2 [endoplasmic reticulum] + fwd efficiency r_0609_enzyme [cytoplasm]. IPS phospholipase C (EC 3.1.4.-), encoded by ISC1 [YER019W]. PMID 11006294, 18296751.
- H2O [endoplasmic reticulum] + inositol phosphomannosylinositol phosphoceramide B (C24) [endoplasmic reticulum] → ceramide-2 (C24) [endoplasmic reticulum] + mannose-(1D-myo-inositol 1-phosphate)2 [endoplasmic reticulum] + fwd efficiency r_0610_enzyme [cytoplasm]. IPS phospholipase C (EC 3.1.4.-), encoded by ISC1 [YER019W]. PMID 11006294, 18296751.
- H2O [endoplasmic reticulum] + inositol phosphomannosylinositol phosphoceramide B (C26) [endoplasmic reticulum] → ceramide-2 (C26) [endoplasmic reticulum] + mannose-(1D-myo-inositol 1-phosphate)2 [endoplasmic reticulum] + fwd efficiency r_0611_enzyme [cytoplasm]. IPS phospholipase C (EC 3.1.4.-), encoded by ISC1 [YER019W]. PMID 11006294, 18296751.
- H2O [endoplasmic reticulum] + inositol phosphomannosylinositol phosphoceramide C (C24) [endoplasmic reticulum] → ceramide-3 (C24) [endoplasmic reticulum] + mannose-(1D-myo-inositol 1-phosphate)2 [endoplasmic reticulum] + fwd efficiency r_0612_enzyme [cytoplasm]. IPS phospholipase C (EC 3.1.4.-), encoded by ISC1 [YER019W]. PMID 11006294, 18296751.
- H2O [endoplasmic reticulum] + inositol phosphomannosylinositol phosphoceramide C (C26) [endoplasmic reticulum] → ceramide-3 (C26) [endoplasmic reticulum] + mannose-(1D-myo-inositol 1-phosphate)2 [endoplasmic reticulum] + fwd efficiency r_0613_enzyme [cytoplasm]. IPS phospholipase C (EC 3.1.4.-), encoded by ISC1 [YER019W]. PMID 11006294, 18296751.
- H2O [endoplasmic reticulum] + inositol phosphomannosylinositol phosphoceramide D (C24) [endoplasmic reticulum] → ceramide-4 (C24) [endoplasmic reticulum] + mannose-(1D-myo-inositol 1-phosphate)2 [endoplasmic reticulum] + fwd efficiency r_0614_enzyme [cytoplasm]. IPS phospholipase C (EC 3.1.4.-), encoded by ISC1 [YER019W]. PMID 11006294, 18296751.
- H2O [endoplasmic reticulum] + inositol phosphomannosylinositol phosphoceramide D (C26) [endoplasmic reticulum] → ceramide-4 (C26) [endoplasmic reticulum] + mannose-(1D-myo-inositol 1-phosphate)2 [endoplasmic reticulum] + fwd efficiency r_0615_enzyme [cytoplasm]. IPS phospholipase C (EC 3.1.4.-), encoded by ISC1 [YER019W]. PMID 11006294, 18296751.
- H2O [mitochondrion] + inositol-P-ceramide A (C24) [mitochondrion] → 1D-myo-inositol 3-phosphate [mitochondrion] + ceramide-1 (C24) [mitochondrion] + 2 H+ [mitochondrion] + fwd efficiency r_0616_enzyme [cytoplasm]. IPS phospholipase C (EC 3.1.4.-), encoded by ISC1 [YER019W]. PMID 17880915, 18296751.
- H2O [mitochondrion] + inositol-P-ceramide A (C26) [mitochondrion] → 1D-myo-inositol 3-phosphate [mitochondrion] + ceramide-1 (C26) [mitochondrion] + 2 H+ [mitochondrion] + fwd efficiency r_0617_enzyme [cytoplasm]. IPS phospholipase C (EC 3.1.4.-), encoded by ISC1 [YER019W]. PMID 17880915, 18296751.
- H2O [mitochondrion] + inositol-P-ceramide B' (C24) [mitochondrion] → 1D-myo-inositol 3-phosphate [mitochondrion] + ceramide-2' (C24) [mitochondrion] + 2 H+ [mitochondrion] + fwd efficiency r_0618_enzyme [cytoplasm]. IPS phospholipase C (EC 3.1.4.-), encoded by ISC1 [YER019W]. PMID 17880915, 18296751.
- H2O [mitochondrion] + inositol-P-ceramide B' (C26) [mitochondrion] → 1D-myo-inositol 3-phosphate [mitochondrion] + ceramide-2' (C26) [mitochondrion] + 2 H+ [mitochondrion] + fwd efficiency r_0619_enzyme [cytoplasm]. IPS phospholipase C (EC 3.1.4.-), encoded by ISC1 [YER019W]. PMID 17880915, 18296751.
- H2O [mitochondrion] + inositol-P-ceramide B (C24) [mitochondrion] → 1D-myo-inositol 3-phosphate [mitochondrion] + ceramide-2 (C24) [mitochondrion] + 2 H+ [mitochondrion] + fwd efficiency r_0620_enzyme [cytoplasm]. IPS phospholipase C (EC 3.1.4.-), encoded by ISC1 [YER019W]. PMID 17880915, 18296751.
- H2O [mitochondrion] + inositol-P-ceramide B (C26) [mitochondrion] → 1D-myo-inositol 3-phosphate [mitochondrion] + ceramide-2 (C26) [mitochondrion] + 2 H+ [mitochondrion] + fwd efficiency r_0621_enzyme [cytoplasm]. IPS phospholipase C (EC 3.1.4.-), encoded by ISC1 [YER019W]. PMID 17880915, 18296751.
- H2O [mitochondrion] + inositol-P-ceramide C (C24) [mitochondrion] → 1D-myo-inositol 3-phosphate [mitochondrion] + ceramide-3 (C24) [mitochondrion] + 2 H+ [mitochondrion] + fwd efficiency r_0622_enzyme [cytoplasm]. IPS phospholipase C (EC 3.1.4.-), encoded by ISC1 [YER019W]. PMID 17880915, 18296751.
- H2O [mitochondrion] + inositol-P-ceramide C (C26) [mitochondrion] → 1D-myo-inositol 3-phosphate [mitochondrion] + ceramide-3 (C26) [mitochondrion] + 2 H+ [mitochondrion] + fwd efficiency r_0623_enzyme [cytoplasm]. IPS phospholipase C (EC 3.1.4.-), encoded by ISC1 [YER019W]. PMID 17880915, 18296751.
- H2O [mitochondrion] + inositol-P-ceramide D (C24) [mitochondrion] → 1D-myo-inositol 3-phosphate [mitochondrion] + ceramide-4 (C24) [mitochondrion] + 2 H+ [mitochondrion] + fwd efficiency r_0624_enzyme [cytoplasm]. IPS phospholipase C (EC 3.1.4.-), encoded by ISC1 [YER019W]. PMID 17880915, 18296751.
- H2O [mitochondrion] + inositol-P-ceramide D (C26) [mitochondrion] → 1D-myo-inositol 3-phosphate [mitochondrion] + ceramide-4 (C26) [mitochondrion] + 2 H+ [mitochondrion] + fwd efficiency r_0625_enzyme [cytoplasm]. IPS phospholipase C (EC 3.1.4.-), encoded by ISC1 [YER019W]. PMID 17880915, 18296751.
- H2O [mitochondrion] + mannosylinositol phosphorylceramide A (C24) [mitochondrion] → ceramide-1 (C24) [mitochondrion] + mannose-1D-myo-inositol 1-phosphate [mitochondrion] + fwd efficiency r_0626_enzyme [cytoplasm]. IPS phospholipase C (EC 3.1.4.-), encoded by ISC1 [YER019W]. PMID 17880915, 18296751.
- H2O [mitochondrion] + mannosylinositol phosphorylceramide A (C26) [mitochondrion] → ceramide-1 (C26) [mitochondrion] + mannose-1D-myo-inositol 1-phosphate [mitochondrion] + fwd efficiency r_0627_enzyme [cytoplasm]. IPS phospholipase C (EC 3.1.4.-), encoded by ISC1 [YER019W]. PMID 17880915, 18296751.
- H2O [mitochondrion] + mannosylinositol phosphorylceramide B' (C24) [mitochondrion] → ceramide-2' (C24) [mitochondrion] + mannose-1D-myo-inositol 1-phosphate [mitochondrion] + fwd efficiency r_0628_enzyme [cytoplasm]. IPS phospholipase C (EC 3.1.4.-), encoded by ISC1 [YER019W]. PMID 17880915, 18296751.
- H2O [mitochondrion] + mannosylinositol phosphorylceramide B' (C26) [mitochondrion] → ceramide-2' (C26) [mitochondrion] + mannose-1D-myo-inositol 1-phosphate [mitochondrion] + fwd efficiency r_0629_enzyme [cytoplasm]. IPS phospholipase C (EC 3.1.4.-), encoded by ISC1 [YER019W]. PMID 17880915, 18296751.
- H2O [mitochondrion] + mannosylinositol phosphorylceramide B (C24) [mitochondrion] → ceramide-2 (C24) [mitochondrion] + mannose-1D-myo-inositol 1-phosphate [mitochondrion] + fwd efficiency r_0630_enzyme [cytoplasm]. IPS phospholipase C (EC 3.1.4.-), encoded by ISC1 [YER019W]. PMID 17880915, 18296751.
- H2O [mitochondrion] + mannosylinositol phosphorylceramide B (C26) [mitochondrion] → ceramide-2 (C26) [mitochondrion] + mannose-1D-myo-inositol 1-phosphate [mitochondrion] + fwd efficiency r_0631_enzyme [cytoplasm]. IPS phospholipase C (EC 3.1.4.-), encoded by ISC1 [YER019W]. PMID 17880915, 18296751.
- H2O [mitochondrion] + mannosylinositol phosphorylceramide C (C24) [mitochondrion] → ceramide-3 (C24) [mitochondrion] + mannose-1D-myo-inositol 1-phosphate [mitochondrion] + fwd efficiency r_0632_enzyme [cytoplasm]. IPS phospholipase C (EC 3.1.4.-), encoded by ISC1 [YER019W]. PMID 17880915, 18296751.
- H2O [mitochondrion] + mannosylinositol phosphorylceramide C (C26) [mitochondrion] → ceramide-3 (C26) [mitochondrion] + mannose-1D-myo-inositol 1-phosphate [mitochondrion] + fwd efficiency r_0633_enzyme [cytoplasm]. IPS phospholipase C (EC 3.1.4.-), encoded by ISC1 [YER019W]. PMID 17880915, 18296751.
- H2O [mitochondrion] + mannosylinositol phosphorylceramide D (C24) [mitochondrion] → ceramide-4 (C24) [mitochondrion] + mannose-1D-myo-inositol 1-phosphate [mitochondrion] + fwd efficiency r_0634_enzyme [cytoplasm]. IPS phospholipase C (EC 3.1.4.-), encoded by ISC1 [YER019W]. PMID 17880915, 18296751.
- H2O [mitochondrion] + mannosylinositol phosphorylceramide D (C26) [mitochondrion] → ceramide-4 (C26) [mitochondrion] + mannose-1D-myo-inositol 1-phosphate [mitochondrion] + fwd efficiency r_0635_enzyme [cytoplasm]. IPS phospholipase C (EC 3.1.4.-), encoded by ISC1 [YER019W]. PMID 17880915, 18296751.
- H2O [mitochondrion] + inositol phosphomannosylinositol phosphoceramide A (C24) [mitochondrion] → ceramide-1 (C24) [mitochondrion] + mannose-(1D-myo-inositol 1-phosphate)2 [mitochondrion] + fwd efficiency r_0636_enzyme [cytoplasm]. IPS phospholipase C (EC 3.1.4.-), encoded by ISC1 [YER019W]. PMID 17880915, 18296751.
- H2O [mitochondrion] + inositol phosphomannosylinositol phosphoceramide A (C26) [mitochondrion] → ceramide-1 (C26) [mitochondrion] + mannose-(1D-myo-inositol 1-phosphate)2 [mitochondrion] + fwd efficiency r_0637_enzyme [cytoplasm]. IPS phospholipase C (EC 3.1.4.-), encoded by ISC1 [YER019W]. PMID 17880915, 18296751.
- H2O [mitochondrion] + inositol phosphomannosylinositol phosphoceramide B' (C24) [mitochondrion] → ceramide-2' (C24) [mitochondrion] + mannose-(1D-myo-inositol 1-phosphate)2 [mitochondrion] + fwd efficiency r_0638_enzyme [cytoplasm]. IPS phospholipase C (EC 3.1.4.-), encoded by ISC1 [YER019W]. PMID 17880915, 18296751.
- H2O [mitochondrion] + inositol phosphomannosylinositol phosphoceramide B' (C26) [mitochondrion] → ceramide-2' (C26) [mitochondrion] + mannose-(1D-myo-inositol 1-phosphate)2 [mitochondrion] + fwd efficiency r_0639_enzyme [cytoplasm]. IPS phospholipase C (EC 3.1.4.-), encoded by ISC1 [YER019W]. PMID 17880915, 18296751.
- H2O [mitochondrion] + inositol phosphomannosylinositol phosphoceramide B (C24) [mitochondrion] → ceramide-2 (C24) [mitochondrion] + mannose-(1D-myo-inositol 1-phosphate)2 [mitochondrion] + fwd efficiency r_0640_enzyme [cytoplasm]. IPS phospholipase C (EC 3.1.4.-), encoded by ISC1 [YER019W]. PMID 17880915, 18296751.
- H2O [mitochondrion] + inositol phosphomannosylinositol phosphoceramide B (C26) [mitochondrion] → ceramide-2 (C26) [mitochondrion] + mannose-(1D-myo-inositol 1-phosphate)2 [mitochondrion] + fwd efficiency r_0641_enzyme [cytoplasm]. IPS phospholipase C (EC 3.1.4.-), encoded by ISC1 [YER019W]. PMID 17880915, 18296751.
- H2O [mitochondrion] + inositol phosphomannosylinositol phosphoceramide C (C24) [mitochondrion] → ceramide-3 (C24) [mitochondrion] + mannose-(1D-myo-inositol 1-phosphate)2 [mitochondrion] + fwd efficiency r_0642_enzyme [cytoplasm]. IPS phospholipase C (EC 3.1.4.-), encoded by ISC1 [YER019W]. PMID 17880915, 18296751.
- H2O [mitochondrion] + inositol phosphomannosylinositol phosphoceramide C (C26) [mitochondrion] → ceramide-3 (C26) [mitochondrion] + mannose-(1D-myo-inositol 1-phosphate)2 [mitochondrion] + fwd efficiency r_0643_enzyme [cytoplasm]. IPS phospholipase C (EC 3.1.4.-), encoded by ISC1 [YER019W]. PMID 17880915, 18296751.
- H2O [mitochondrion] + inositol phosphomannosylinositol phosphoceramide D (C24) [mitochondrion] → ceramide-4 (C24) [mitochondrion] + mannose-(1D-myo-inositol 1-phosphate)2 [mitochondrion] + fwd efficiency r_0644_enzyme [cytoplasm]. IPS phospholipase C (EC 3.1.4.-), encoded by ISC1 [YER019W]. PMID 17880915, 18296751.
- H2O [mitochondrion] + inositol phosphomannosylinositol phosphoceramide D (C26) [mitochondrion] → ceramide-4 (C26) [mitochondrion] + mannose-(1D-myo-inositol 1-phosphate)2 [mitochondrion] + fwd efficiency r_0645_enzyme [cytoplasm]. IPS phospholipase C (EC 3.1.4.-), encoded by ISC1 [YER019W]. PMID 17880915, 18296751.
- H2O [endoplasmic reticulum] + inositol-P-ceramide A (C24) [endoplasmic reticulum] → 1D-myo-inositol 1-phosphate [endoplasmic reticulum] + ceramide-1 (C24) [endoplasmic reticulum] + 2 H+ [endoplasmic reticulum] + fwd efficiency r_0646_enzyme [cytoplasm]. IPS phospholipase C (EC 3.1.4.-), encoded by ISC1 [YER019W]. PMID 11006294, 18296751.
- H2O [endoplasmic reticulum] + inositol-P-ceramide A (C26) [endoplasmic reticulum] → 1D-myo-inositol 1-phosphate [endoplasmic reticulum] + ceramide-1 (C26) [endoplasmic reticulum] + 2 H+ [endoplasmic reticulum] + fwd efficiency r_0647_enzyme [cytoplasm]. IPS phospholipase C (EC 3.1.4.-), encoded by ISC1 [YER019W]. PMID 11006294, 18296751.
- H2O [endoplasmic reticulum] + inositol-P-ceramide B' (C24) [endoplasmic reticulum] → 1D-myo-inositol 1-phosphate [endoplasmic reticulum] + ceramide-2' (C24) [endoplasmic reticulum] + 2 H+ [endoplasmic reticulum] + fwd efficiency r_0648_enzyme [cytoplasm]. IPS phospholipase C (EC 3.1.4.-), encoded by ISC1 [YER019W]. PMID 11006294, 18296751.
- H2O [endoplasmic reticulum] + inositol-P-ceramide B' (C26) [endoplasmic reticulum] → 1D-myo-inositol 1-phosphate [endoplasmic reticulum] + ceramide-2' (C26) [endoplasmic reticulum] + 2 H+ [endoplasmic reticulum] + fwd efficiency r_0649_enzyme [cytoplasm]. IPS phospholipase C (EC 3.1.4.-), encoded by ISC1 [YER019W]. PMID 11006294, 18296751.
- H2O [endoplasmic reticulum] + inositol-P-ceramide B (C24) [endoplasmic reticulum] → 1D-myo-inositol 1-phosphate [endoplasmic reticulum] + ceramide-2 (C24) [endoplasmic reticulum] + 2 H+ [endoplasmic reticulum] + fwd efficiency r_0650_enzyme [cytoplasm]. IPS phospholipase C (EC 3.1.4.-), encoded by ISC1 [YER019W]. PMID 11006294, 18296751.
- H2O [endoplasmic reticulum] + inositol-P-ceramide B (C26) [endoplasmic reticulum] → 1D-myo-inositol 1-phosphate [endoplasmic reticulum] + ceramide-2 (C26) [endoplasmic reticulum] + 2 H+ [endoplasmic reticulum] + fwd efficiency r_0651_enzyme [cytoplasm]. IPS phospholipase C (EC 3.1.4.-), encoded by ISC1 [YER019W]. PMID 11006294, 18296751.
- H2O [endoplasmic reticulum] + inositol-P-ceramide C (C24) [endoplasmic reticulum] → 1D-myo-inositol 1-phosphate [endoplasmic reticulum] + ceramide-3 (C24) [endoplasmic reticulum] + 2 H+ [endoplasmic reticulum] + fwd efficiency r_0652_enzyme [cytoplasm]. IPS phospholipase C (EC 3.1.4.-), encoded by ISC1 [YER019W]. PMID 11006294, 18296751.
- H2O [endoplasmic reticulum] + inositol-P-ceramide C (C26) [endoplasmic reticulum] → 1D-myo-inositol 1-phosphate [endoplasmic reticulum] + ceramide-3 (C26) [endoplasmic reticulum] + 2 H+ [endoplasmic reticulum] + fwd efficiency r_0653_enzyme [cytoplasm]. IPS phospholipase C (EC 3.1.4.-), encoded by ISC1 [YER019W]. PMID 11006294, 18296751.
- H2O [endoplasmic reticulum] + inositol-P-ceramide D (C24) [endoplasmic reticulum] → 1D-myo-inositol 1-phosphate [endoplasmic reticulum] + ceramide-4 (C24) [endoplasmic reticulum] + 2 H+ [endoplasmic reticulum] + fwd efficiency r_0654_enzyme [cytoplasm]. IPS phospholipase C (EC 3.1.4.-), encoded by ISC1 [YER019W]. PMID 11006294, 18296751.
- H2O [endoplasmic reticulum] + inositol-P-ceramide D (C26) [endoplasmic reticulum] → 1D-myo-inositol 1-phosphate [endoplasmic reticulum] + ceramide-4 (C26) [endoplasmic reticulum] + 2 H+ [endoplasmic reticulum] + fwd efficiency r_0655_enzyme [cytoplasm]. IPS phospholipase C (EC 3.1.4.-), encoded by ISC1 [YER019W]. PMID 11006294, 18296751.
- H2O + NAD + 2-Propynal + rev efficiency r_4295_enzyme ⇌ 2 H+ + NADH + Propynoate + fwd efficiency r_4295_enzyme in the cytoplasm. 2-Propyn-1-al:NAD+ oxidoreductase (EC 1.2.1.3), encoded by HFD1 [YMR110C].
- H+ [endoplasmic reticulum] + L-serine [endoplasmic reticulum] + palmitoyl-CoA [endoplasmic reticulum] → 3-ketosphinganine [endoplasmic reticulum] + CO2 [endoplasmic reticulum] + CoA [endoplasmic reticulum] + fwd efficiency r_0993_iso1_enzyme [cytoplasm]. serine palmitotransferase (iso1) (EC 2.3.1.50), encoded by TSC3 [YBR058C-A] and LCB2 [YDR062W] and LCB1 [YMR296C]. PMID 10713067, 18296751, 2066332, 8058731.
- 3-ketosphinganine [endoplasmic reticulum] + H+ [endoplasmic reticulum] + NADPH [endoplasmic reticulum] → NADP(+) [endoplasmic reticulum] + sphinganine [endoplasmic reticulum] + fwd efficiency r_0041_enzyme [cytoplasm]. 3-dehydrosphinganine reductase (EC 1.1.1.102), encoded by TSC10 [YBR265W]. PMID 18296751, 9804843.
- H+ [endoplasmic reticulum] + L-serine [endoplasmic reticulum] + palmitoyl-CoA [endoplasmic reticulum] → 3-ketosphinganine [endoplasmic reticulum] + CO2 [endoplasmic reticulum] + CoA [endoplasmic reticulum] + fwd efficiency r_0993_iso2_enzyme [cytoplasm]. serine palmitotransferase (iso2) (EC 2.3.1.50), encoded by LCB2 [YDR062W] and LCB1 [YMR296C]. PMID 10713067, 18296751, 2066332, 8058731.